A KEGG organism pathway
Organism: Escherichia coli 55989 (EAEC) (Prokaryotes > Bacteria > Enterobacteria > Escherichia)
Genes are placed on KEGG's reference pathway by orthology. The organism may not use every step.

## Reaction sequence 1
Step 1: Acetyl-CoA + Oxaloacetate <=> Citrate. Citrate + CoA <=> Acetyl-CoA + H2O + Oxaloacetate (R00351, EC 2.3.3.1, 2.3.3.5). Catalysed by citrate synthase: gltA (EC55989_0703); 2-methylcitrate synthase: prpC (EC55989_0339).
Step 2: Citrate <=> cis-Aconitate. Citrate <=> cis-Aconitate + H2O (R01325, EC 4.2.1.3). Catalysed by aconitate hydratase 2 / 2-methylisocitrate dehydratase: acnB (EC55989_0111); aconitate hydratase A / 2-methylisocitrate dehydratase: acnA (EC55989_1437).
Step 3: cis-Aconitate <=> Isocitrate. Isocitrate <=> cis-Aconitate + H2O (R01900, EC 4.2.1.3). Catalysed by aconitate hydratase 2 / 2-methylisocitrate dehydratase: acnB; aconitate hydratase A / 2-methylisocitrate dehydratase: acnA.
Step 4: Isocitrate => Glyoxylate. Isocitrate <=> Succinate + Glyoxylate (R00479, EC 4.1.3.1). Catalysed by isocitrate/methylisocitrate lyase: aceA (EC55989_4500).
Step 5: Acetyl-CoA + Glyoxylate <=> (S)-Malate. (S)-Malate + CoA <=> Acetyl-CoA + H2O + Glyoxylate (R00472, EC 2.3.3.9). Catalysed by malate synthase: glcB (EC55989_3385), aceB (EC55989_4499).
Step 6: (S)-Malate <=> Oxaloacetate. (S)-Malate + NAD+ <=> Oxaloacetate + NADH + H+ (R00342, EC 1.1.1.37). Catalysed by malate dehydrogenase: mdh (EC55989_3649).

## Further reactions
* Acetyl-CoA => Acetoacetyl-CoA. 2 Acetyl-CoA <=> CoA + Acetoacetyl-CoA (R00238, EC 2.3.1.9). Catalysed by acetyl-CoA C-acetyltransferase: yqeF (EC55989_3121).
* 2-Phosphoglycolate => Glycolate. 2-Phosphoglycolate + H2O <=> Glycolate + Orthophosphate (R01334, EC 3.1.3.18). Catalysed by phosphoglycolate phosphatase: gph (EC55989_3790).
* Glycolate + Oxygen <=> Glyoxylate + Hydrogen peroxide (R00475, EC 1.1.3.15). Catalysed by glycolate dehydrogenase FAD-linked subunit: glcD (EC55989_3389); glycolate dehydrogenase FAD-binding subunit: glcE (EC55989_3388); glycolate dehydrogenase iron-sulfur subunit: glcF (EC55989_3387).
* Hydrogen peroxide => Oxygen. 2 Hydrogen peroxide <=> Oxygen + 2 H2O (R00009, EC 1.11.1.6). Catalysed by catalase: katE (EC55989_1900).
* Glycine => L-Serine. 5,10-Methylenetetrahydrofolate + Glycine + H2O <=> Tetrahydrofolate + L-Serine (R00945, EC 2.1.2.1). Catalysed by glycine hydroxymethyltransferase: glyA (EC55989_2837).
* Hydroxypyruvate => D-Glycerate. D-Glycerate + NAD+ <=> Hydroxypyruvate + NADH + H+ (R01388, EC 1.1.1.81). Catalysed by glyoxylate/hydroxypyruvate/2-ketogluconate reductase: tiaE (EC55989_4009); glyoxylate/hydroxypyruvate reductase: ycdW (EC55989_1146).
* Hydroxypyruvate => D-Glycerate. D-Glycerate + NADP+ <=> Hydroxypyruvate + NADPH + H+ (R01392, EC 1.1.1.79, 1.1.1.81). Catalysed by glyoxylate/hydroxypyruvate/2-ketogluconate reductase: tiaE; glyoxylate/hydroxypyruvate reductase: ycdW.
* Glycine => Ammonia. Glycine + Tetrahydrofolate + NAD+ <=> 5,10-Methylenetetrahydrofolate + Ammonia + CO2 + NADH + H+ (R01221, EC 1.4.1.27). Catalysed by glycine cleavage system P protein (glycine dehydrogenase): gcvP (EC55989_3190); dihydrolipoyl dehydrogenase: lpd (EC55989_0109); glycine cleavage system T protein (aminomethyltransferase): gcvT (EC55989_3192); glycine cleavage system H protein: gcvH (EC55989_3191).
* Glyoxylate => 2-Hydroxy-3-oxopropanoate. 2 Glyoxylate <=> 2-Hydroxy-3-oxopropanoate + CO2 (R00013, EC 4.1.1.47). Catalysed by tartronate-semialdehyde synthase: gcl (EC55989_0522).
* Formate <=> CO2. Formate + NAD+ <=> H+ + CO2 + NADH (R00519, EC 1.17.1.9). Catalysed by formate dehydrogenase major subunit: fdoG (EC55989_4371); formate dehydrogenase iron-sulfur subunit: fdoH (EC55989_4370); formate dehydrogenase subunit gamma: fdoI (EC55989_4369).
* Oxalyl-CoA => Formyl-CoA. Oxalyl-CoA <=> Formyl-CoA + CO2 (R01908, EC 4.1.1.8). Catalysed by oxalyl-CoA decarboxylase: oxc (EC55989_2666).
* Formyl-CoA => Oxalyl-CoA + Formate. Formyl-CoA + Oxalate <=> Formate + Oxalyl-CoA (R07290, EC 2.8.3.16). Catalysed by formyl-CoA transferase: frc (EC55989_2667).
* Glycolaldehyde <=> Glycolate. Glycolaldehyde + NAD+ + H2O <=> Glycolate + NADH + H+ (R01333, EC 1.2.1.21). Catalysed by lactaldehyde dehydrogenase / glycolaldehyde dehydrogenase: aldA (EC55989_1546).
* Glycolate <=> Glyoxylate. Glycolate + NADP+ <=> Glyoxylate + NADPH + H+ (R00465, EC 1.1.1.79). Catalysed by glyoxylate/hydroxypyruvate/2-ketogluconate reductase: tiaE; glyoxylate/hydroxypyruvate reductase: ycdW.
* Glycolate => Glyoxylate. Glycolate + Acceptor <=> Glyoxylate + Reduced acceptor (R00476, EC 1.1.99.14). Catalysed by glycolate dehydrogenase FAD-linked subunit: glcD; glycolate dehydrogenase FAD-binding subunit: glcE; glycolate dehydrogenase iron-sulfur subunit: glcF.
* L-Glutamate => L-Glutamine. ATP + L-Glutamate + Ammonia <=> ADP + Orthophosphate + L-Glutamine (R00253, EC 6.3.1.2). Catalysed by glutamine synthetase: glnA (EC55989_4345).
* Hydroxypyruvate <=> 2-Hydroxy-3-oxopropanoate (R01394, EC 5.3.1.22). Catalysed by hydroxypyruvate isomerase: hyi (EC55989_0523).
* D-Glycerate <=> 2-Hydroxy-3-oxopropanoate. D-Glycerate + NAD+ <=> 2-Hydroxy-3-oxopropanoate + NADH + H+ (R01745, EC 1.1.1.60). Catalysed by 2-hydroxy-3-oxopropionate reductase: glxR (EC55989_0524), garR (EC55989_3543).
* D-Glycerate <=> 2-Hydroxy-3-oxopropanoate. D-Glycerate + NADP+ <=> 2-Hydroxy-3-oxopropanoate + NADPH + H+ (R01747, EC 1.1.1.60). Catalysed by 2-hydroxy-3-oxopropionate reductase: glxR, garR.
* D-Glycerate => 2-Phospho-D-glycerate. D-Glycerate + ATP <=> 2-Phospho-D-glycerate + ADP (R08572, EC 2.7.1.165). Catalysed by glycerate 2-kinase: glxK (EC55989_0528), garK (EC55989_3542).
* Acetate => Acetyl-CoA. ATP + Acetate + CoA <=> AMP + Diphosphate + Acetyl-CoA (R00235, EC 6.2.1.1). Catalysed by acetyl-CoA synthetase: acs (EC55989_4564).
* (R,R)-Tartaric acid <=> Oxaloacetate. (R,R)-Tartaric acid <=> Oxaloacetate + H2O (R00339, EC 4.2.1.32). Catalysed by L(+)-tartrate dehydratase alpha subunit: ttdA (EC55989_3476); L(+)-tartrate dehydratase beta subunit: ttdB (EC55989_3477).
* 4-Hydroxy-2-oxoglutarate <=> Pyruvate + Glyoxylate (R00470, EC 4.1.3.42). Catalysed by 2-dehydro-3-deoxyphosphogluconate aldolase / (4S)-4-hydroxy-2-oxoglutarate aldolase: eda (EC55989_2028).
* N-Formylderivatives => Formate. 10-Formyltetrahydrofolate + H2O <=> Formate + Tetrahydrofolate (R00944, EC 3.5.1.10). Catalysed by formyltetrahydrofolate deformylase: purU (EC55989_1327).
* Ethylene glycol <=> Glycolaldehyde. Ethylene glycol + NAD+ <=> Glycolaldehyde + NADH + H+ (R01781, EC 1.1.1.77). Catalysed by lactaldehyde reductase: fucO (EC55989_3078).
* meso-Tartaric acid <=> 2-Hydroxy-3-oxosuccinate. meso-Tartaric acid + NAD+ <=> 2-Hydroxy-3-oxosuccinate + NADH + H+ (R02545, EC 1.1.1.93). Catalysed by tartrate dehydrogenase/decarboxylase / D-malate dehydrogenase: yeaU (EC55989_1973).
* (R,R)-Tartaric acid <=> 2-Hydroxy-3-oxosuccinate. (R,R)-Tartaric acid + NAD+ <=> 2-Hydroxy-3-oxosuccinate + NADH + H+ (R06180, EC 1.1.1.93). Catalysed by tartrate dehydrogenase/decarboxylase / D-malate dehydrogenase: yeaU.

The pathway described above: Glyoxylate and dicarboxylate metabolism - Escherichia coli 55989 (EAEC)
KEGG pathway eck00630
Class: Metabolism > Carbohydrate metabolism

## Modules complete in this genome
* Glyoxylate cycle (M00012)
* Glycine cleavage system (M00621)
